Transport, extracellular in Brevibacillus borstelensis AK1
Subsystem of EMBL GEMs Brevibacillus borstelensis AK1, a genome-scale metabolic model of Brevibacillus borstelensis AK1. It holds 38 reactions and 33 genes.
The model file names no subsystems; reactions are grouped by the subsystem or pathway that their identifiers have in BiGG, VMH, KEGG or MetaCyc, so a group may be only a fragment of its pathway.

1. 4 aminobutyrate reversible transport in via proton symport (ABUTt2r)
   4-Aminobutanoate [extracellular space] + H+ [extracellular space] <=> 4-Aminobutanoate [cytosol] + H+ [cytosol]
   Genes: ACPT9H_RS02555

2. Acetoacetate transport via proton symport (ACACt2)
   Acetoacetate [extracellular space] + H+ [extracellular space] <=> Acetoacetate [cytosol] + H+ [cytosol]
   Genes: ACPT9H_RS05090

3. Acetaldehyde reversible transport (ACALDt)
   Acetaldehyde [extracellular space] <=> Acetaldehyde [cytosol]
   Genes: none (spontaneous)

4. Adenine transport in via proton symport (ADEt2)
   Adenine [extracellular space] + H+ [extracellular space] => Adenine [cytosol] + H+ [cytosol]
   Genes: WP_003392229.1

5. L alanine reversible transport via proton symport (ALAt2r)
   L-Alanine [extracellular space] + H+ [extracellular space] <=> L-Alanine [cytosol] + H+ [cytosol]
   Genes: ACPT9H_RS25675 or ACPT9H_RS02890 or ACPT9H_RS08700

6. Alanine-Sodium symporter (ALAt4)
   L-Alanine [extracellular space] + Sodium [extracellular space] => L-Alanine [cytosol] + Sodium [cytosol]
   Genes: ACPT9H_RS08700

7. L arganine reversible transport via proton symport (ARGt2r)
   L-Arginine [extracellular space] + H+ [extracellular space] => L-Arginine [cytosol] + H+ [cytosol]
   Genes: WP_003386271.1 or ACPT9H_RS10955 or ACPT9H_RS02555

8. ARGtiDF (ARGt5r)
   L-Arginine [extracellular space] <=> L-Arginine [cytosol]
   Genes: WP_003386827.1

9. Butyrate transport via proton symport, reversible (BUTt2r)
   Butyrate (n-C4:0) [extracellular space] + H+ [extracellular space] <=> Butyrate (n-C4:0) [cytosol] + H+ [cytosol]
   Genes: ACPT9H_RS05090

10. Benzoate transport (diffusion) (BZt)
   Benzoate [extracellular space] <=> Benzoate [cytosol]
   Genes: none (spontaneous)

11. Lysine/Cadaverine antiporter (CADVt)
   1,5-Diaminopentane [cytosol] + H+ [extracellular space] + L-Lysine [extracellular space] => H+ [cytosol] + L-Lysine [cytosol] + 1,5-Diaminopentane [extracellular space]

12. LYStiDF (LYSt5r)
   L-Lysine [extracellular space] <=> L-Lysine [cytosol]
   Genes: WP_003386827.1

13. CO2 transporter via diffusion (CO2t)
   CO2 [extracellular space] <=> CO2 [cytosol]
   Genes: none (spontaneous)

14. Deoxyribose transport via ABC system (DRIBabc)
   ATP [cytosol] + H2O [cytosol] + Deoxyribose [extracellular space] => ADP [cytosol] + H+ [cytosol] + Phosphate [cytosol] + Deoxyribose [cytosol]
   Genes: WP_003386399.1 and WP_003386401.1 and WP_003386402.1 and WP_003386403.1

15. Glycine reversible transport via proton symport (GLYt2r)
   Glycine [extracellular space] + H+ [extracellular space] <=> Glycine [cytosol] + H+ [cytosol]
   Genes: WP_003388780.1 or ACPT9H_RS08700

16. Guanine reversible transport via proton symport (GUAt2r)
   Guanine [extracellular space] + H+ [extracellular space] => Guanine [cytosol] + H+ [cytosol]
   Genes: WP_003389497.1 or WP_003390186.1 or WP_003392229.1

17. H2O transport via diffusion (H2Ot)
   H2O [extracellular space] <=> H2O [cytosol]
   Genes: none (spontaneous)

18. H2St
   Hydrogen sulfide [extracellular space] <=> Hydrogen sulfide [cytosol]
   Genes: none (spontaneous)

19. Hypoxanthine reversible transport via proton symport (HXANt2r)
   H+ [extracellular space] + Hypoxanthine [extracellular space] => H+ [cytosol] + Hypoxanthine [cytosol]
   Genes: WP_003389497.1 or WP_003390186.1

20. Potassium reversible transport  via proton symport (Kt2r)
   H+ [extracellular space] + Potassium [extracellular space] => H+ [cytosol] + Potassium [cytosol]
   Genes: WP_003387461.1 or ACPT9H_RS08285 or (WP_003385918.1 and ACPT9H_RS08285)

21. L lactate reversible transport via proton symport (L_LACt2r)
   H+ [extracellular space] + L-Lactate [extracellular space] <=> H+ [cytosol] + L-Lactate [cytosol]
   Genes: ACPT9H_RS26435

22. L lysine reversible transport via proton symport (LYSt2r)
   H+ [extracellular space] + L-Lysine [extracellular space] => H+ [cytosol] + L-Lysine [cytosol]
   Genes: ACPT9H_RS06180

23. Sodium proton antiporter  HNA is 11 (NAt3_1)
   Sodium [cytosol] + H+ [extracellular space] => H+ [cytosol] + Sodium [extracellular space]
   Genes: WP_003388025.1 or ACPT9H_RS09570 or ACPT9H_RS09540 or ACPT9H_RS24110

24. Ammonia reversible transport (NH4t)
   Ammonium [extracellular space] <=> Ammonium [cytosol]
   Genes: WP_003391053.1 (can also be spontaneous)

25. NMN transport via NMN glycohydrolase (NMNt7), EC 3.2.2.14
   H2O [cytosol] + NMN [extracellular space] => H+ [cytosol] + Nicotinamide [cytosol] + Alpha-D-Ribose 5-phosphate [cytosol]

26. NO transport (diffusion) (NOt)
   Nitric oxide [extracellular space] <=> Nitric oxide [cytosol]

27. O2 transport  diffusion (O2t)
   O2 [extracellular space] <=> O2 [cytosol]
   Genes: none (spontaneous)

28. Phosphate reversible transport via symport (PIt2r)
   H+ [extracellular space] + Phosphate [extracellular space] <=> H+ [cytosol] + Phosphate [cytosol]
   Genes: ACPT9H_RS16015

29. Pantothenate reversible transport via proton symport (PNTOt2)
   H+ [extracellular space] + (R)-Pantothenate [extracellular space] <=> H+ [cytosol] + (R)-Pantothenate [cytosol]
   Genes: WP_003387405.1

30. L proline reversible transport via proton symport (PROt2r)
   H+ [extracellular space] + L-Proline [extracellular space] <=> H+ [cytosol] + L-Proline [cytosol]
   Genes: WP_003386983.1 or WP_003389001.1 or ACPT9H_RS02555

31. Pyruvate transport in via proton symport (PYRt2)
   H+ [extracellular space] + Pyruvate [extracellular space] <=> H+ [cytosol] + Pyruvate [cytosol]
   Genes: ACPT9H_RS26435

32. Spermidine transport out via proton antiport (SPMDt3)
   Spermidine [cytosol] + H+ [extracellular space] => H+ [cytosol] + Spermidine [extracellular space]
   Genes: WP_003388152.1

33. Succinate transport via proton symport (SUCCt2r)
   H+ [extracellular space] + Succinate [extracellular space] <=> H+ [cytosol] + Succinate [cytosol]
   Genes: WP_003389011.1

34. Urea transport via facilitate diffusion (UREAt)
   Urea [extracellular space] <=> Urea [cytosol]

35. Uridine transport in via proton symport (URIt2)
   H+ [extracellular space] + Uridine [extracellular space] => H+ [cytosol] + Uridine [cytosol]
   Genes: WP_003391278.1

36. Xanthosine transport in via proton symport (XTSNt2)
   H+ [extracellular space] + Xanthosine [extracellular space] <=> H+ [cytosol] + Xanthosine [cytosol]
   Genes: WP_003391278.1

37. Ornithine transport via diffusion (ORNt)
   Ornithine [extracellular space] <=> Ornithine [cytosol]
   Genes: WP_003386827.1

38. Putrescine/ornithine antiporter (PTRCORNt7)
   Ornithine [cytosol] + Putrescine [extracellular space] <=> Putrescine [cytosol] + Ornithine [extracellular space]
   Genes: WP_003386827.1